ah1.chip10.200301_constrained (YahyaFarooqi/AntiGEM): Exchange and demand reactions
Organism: Bacillus subtilis subsp. subtilis str. 168
18 reactions.

Boundary reactions, extracellular space, leaves the system: Acetate; CO2; Glycolate; H2O; Ammonium.

Boundary reactions, extracellular space, enters the system: Iron (Fe3+); D-Glucose; L-Glutamate; Calcium; Sulfate; L-Tryptophan; Potassium; Magnesium; O2; Phosphate.

Boundary reactions, extracellular space, closed by default: Allantoin; Citrate.

Boundary reactions, extracellular space, both ways: H+.